Pathway: Protein processing in endoplasmic reticulum - Bacillus velezensis CAU B946
KEGG pathway baq04141
Organism: Bacillus velezensis CAU B946 (Prokaryotes > Bacteria > Bacilli > Bacillus)
The steps and any description are KEGG's general ones. This genome's genes are matched to them by orthology.
Class: Genetic Information Processing > Folding, sorting and degradation

## Genes
  htpG (BACAU_3696): Chaperone protein htpG Heat shock protein htpG [K04079]
  cotP (BACAU_0766): Spore coat protein P [K13993]
  yocM (BACAU_1900): Alpha-crystallin [K13993]
  yozR (BACAU_1926): Spore germination protein gerT [K13993]
